EMBL GEMs Bordetella hinzii F582: Exchange and demand reactions
Organism: Bordetella hinzii F582
207 reactions.

Boundary reactions, extracellular space, both ways: (R)-Propane-1,2-diol; (S)-Propane-1,2-diol; D-Glucose; H2O; H+; 2-Phosphoglycolate; L-Leucine; 3'-cmp; 3-Methylbutanoic acid; L-alanine-D-glutamate-meso-2,6-diaminoheptanedioate; 4-Hydroxyphenylacetaldehyde; L-Alanine; Chloride; L-alanine-D-glutamate-meso-2,6-diaminoheptanedioate-D-alanine; 5-Dehydro-D-gluconate; 6-Phospho-D-gluconate; L-Arabinose; 4-Aminobutanoate; Acetoacetate; Acetaldehyde; Acetate; Choline; N-Acetylneuraminate; Phosphate; O-Acetyl-L-serine; Ammonium; Adenine; Agmatine; 2-Oxoglutarate; L-Malate; D-Alanyl-D-alanine; L-Asparagine; L-Cysteine; D-Alanine; L-Glutamine; Glycine; L-Serine; L-Threonine; L-Arginine; Cys-Gly; Maltose; N-Acetyl-D-glucosamine(anhydrous)N-Acetylmuramic acid; D Arabinose; Fe3+; L-Lysine; Ornithine; L-Aspartate; Arsenite; Arsenate; Potassium; L-Proline; Methanol; Butanesulfonate; Butanesulfonate; Butyrate (n-C4:0); Benzoate; Calcium; 1,5-Diaminopentane; Catechol; N,N'-diacetylchitobiose; Citrate; Magnesium; Mn2+; Co2+; Zinc; Succinate; Formate; Cold adapted KDO(2)-lipid (A); Oxalate; CO2; Core oligosaccharide lipid A; L-Carnitine; Cu2+; Cu+; Cyanate; O2; L-Glutamate; Cytidine; Diacetyl; Decanoate (n-C10:0); Dodecanoate (n-C12:0); 2-Dehydro-3-deoxy-D-gluconate; Dihydroxyacetone; D-Lactate; Dimethyl sulfide; Dimethyl sulfoxide; D-Galacturonate; Hexadecanoate (n-C16:0); Hexadecenoate (n-C16:1); Octadecanoate (n-C18:0); Octadecenoate (n-C18:1); Tetradecanoate (n-C14:0); Ethanolamine; Ethanesulfonate; Ethanesulfonate; Ethanol; H2; Formaldehyde; Fe2+; Enterochelin; Fe-enterobactin; Fumarate; Sn-Glycero-3-phosphocholine; Sn-Glycero-3-phosphoethanolamine; Glycerophosphoglycerol; Sn-Glycero-3-phospho-1-inositol; Glycerophosphoserine; D-Galactose; L-Galactonate; D-Galactonate; D-Galactarate; Reduced glutathione; D-Gluconate; D-Glucuronate; Glycerol 3-phosphate; Glycine betaine; Glycerol 2-phosphate; Glycolate; Glycerol; 4-Amino-4-deoxy-L-arabinose modified core oligosaccharide lipid A (G. metallireducens, variant 1); Hydrogen peroxide; Guanine; Hydrogen sulfide; 3-hydroxycinnamic acid; Hexanesulfonate; L-Histidine; L-Homoserine; 4-Hydroxyphenylacetate; Hypoxanthine; Hexanoate (n-C6:0); Taurine; Isobutyrate; Isocitrate; L-Isoleucine; Indole; Myo-Inositol; Isethionic acid; Isethionate; KDO(2)-lipid IV(A); Lactose; KDO(2)-lipid (A); Hepta-acylated core oligosaccharide lipid A (E. coli); Hepta-acylated KDO(2)-lipid (A); Lipoate; L-Lactate; D-Malate; Maltoheptaose; D-Mannose 6-phosphate; Melibiose; L-Methionine.
Boundary reactions, extracellular space, both ways: Molybdate; Methanesulfonate; Nitrous oxide; Nicotinate; NMN; Nitrite; Nitrate; Nitric oxide; Oxaloacetate; Undecaprenyl diphosphate galactose-rhamnose-mannose-abequose-acetyl; Octanoate (n-C8:0); Orotate; Phenylacetaldehyde; Phenylacetic acid; Propionate (n-C3:0); Phenylpropanoate; L-Prolinylglycine; Putrescine; Pyridoxamine; Pyridoxine; Pyruvate; Quinate; Sulfate; L-Tyrosine; L-Valine; Spermidine; Urea; D-Ribose; Salmochelin-S4-Fe-III; Salmochelin-S4; Shikimate; Sulfite; Sulfur; Sulfoacetate; Sulfoacetate; D-tartrate; L-tartrate; Thymidine; Trimethylamine; Trimethylamine N-oxide; Toluene; Trehalose; Thiosulfate; Tetradecenoate (n-C14:1); Tyramine; Uracil; Vanillate; Xanthine; Xanthosine; L-Xylulose.
Boundary reactions, cytosol, leaves the system: 2-Octaprenyl-6-hydroxyphenol; P-Cresol; 5'-deoxyribose; Bis-molybdopterin guanine dinucleotide; Heme O; Lipoate (protein bound); Siroheme.